One subsystem of EcuniculiGBM1 (maureencarey/paradigm), a genome-scale metabolic model of an organism or community that the file does not name: 4 reactions and 4 genes.
The model file names no subsystems; reactions are grouped by the subsystem or pathway that their identifiers have in BiGG, VMH, KEGG or MetaCyc, so a group may be only a fragment of its pathway.

1. Sulfate adenylyltransferase, EC 2.7.7.4
   ATP + H+ + Sulfate → Adenosine 5'-phosphosulfate + Diphosphate  (cytosol)
   Genes: ECU04_1100-t26_1-p1 or ECU09_0070-t26_1-p1
   Rhea 18136, 18133; KEGG R00529; MetaNetX MNXR104240

2. Nucleoside-diphosphate kinase (ATP dIDP), EC 2.7.4.6
   ATP + DIDP; 2'-deoxyinosine-5'-diphosphate(3-) → ADP + DITP(4-)  (cytosol)
   Genes: ECU06_1530-t26_1-p1
   Rhea 30941, 30940; KEGG R03530; MetaNetX MNXR101934

3. Adenylate kinase (d form)
   DAMP + DATP → 2 DADP  (cytosol)
   Genes: ECU06_0650-t26_1-p1
   MetaNetX MNXR95454

4. Dinucleosidetriphosphatase, EC 3.6.1.29
   P1,P3-Bis(5'-adenosyl) triphosphate + H2O → ADP + AMP + 2 H+  (cytosol)
   Rhea 13895, 13893; KEGG R00187; MetaNetX MNXR96340

Subsystem: Nucleotides